diacylglycerol synthesis, chloroplast in Arabidopsis thaliana
Subsystem of Model Exported from COBRA Toolbox (emilpaulitz/PCM), a genome-scale metabolic model of Arabidopsis thaliana. It holds 5 reactions and 4 genes.

- H2O, water [chloroplast] + [GP1001] PA(16:0/16:0) [chloroplastMembrane] -> Orthophosphate [chloroplast] + [GL0201] DG(16:0/16:0) [chloroplastMembrane]. phosphatic acid phosphatase (EC 3.1.3.4), encoded by lcl_NC_052233.1_prot_XP_038710881.1_1609 or lcl_NC_052233.1_prot_XP_038710890.1_1610 or lcl_NC_052233.1_prot_XP_038710896.1_1611 or lcl_NC_052238.1_prot_XP_038707436.1_1340. PMID 17652095.
- H2O, water [chloroplast] + [GP1001] PA(18:1(9Z)/16:0), prokaryotic [chloroplastMembrane] -> Orthophosphate [chloroplast] + [GL0201] DG(18:1(9Z)/16:0), prokaryotic [chloroplastMembrane]. phosphatic acid phosphatase (EC 3.1.3.4), encoded by lcl_NC_052233.1_prot_XP_038710881.1_1609 or lcl_NC_052233.1_prot_XP_038710890.1_1610 or lcl_NC_052233.1_prot_XP_038710896.1_1611 or lcl_NC_052238.1_prot_XP_038707436.1_1340. PMID 17652095.
- H2O, water [chloroplast] + [GP1001] PA(16:0/18:2(9Z,12Z)), eukaryotic [chloroplastMembrane] -> Orthophosphate [chloroplast] + [GL0201] DG(16:0/18:2(9Z,12Z)), eukaryotic [chloroplastMembrane]. phosphatic acid phosphatase (EC 3.1.3.4), encoded by lcl_NC_052233.1_prot_XP_038710881.1_1609 or lcl_NC_052233.1_prot_XP_038710890.1_1610 or lcl_NC_052233.1_prot_XP_038710896.1_1611 or lcl_NC_052238.1_prot_XP_038707436.1_1340. PMID 17652095.
- H2O, water [chloroplast] + [GP1001] PA(18:2(9Z,12Z)/18:2(9Z,12Z)) [chloroplastMembrane] -> Orthophosphate [chloroplast] + [GL0201] DG(18:2(9Z,12Z)/18:2(9Z,12Z)) [chloroplastMembrane]. phosphatic acid phosphatase (EC 3.1.3.4), encoded by lcl_NC_052233.1_prot_XP_038710881.1_1609 or lcl_NC_052233.1_prot_XP_038710890.1_1610 or lcl_NC_052233.1_prot_XP_038710896.1_1611 or lcl_NC_052238.1_prot_XP_038707436.1_1340. PMID 17652095.
- H2O, water [chloroplast] + [GP1001] PA(18:1(9Z)_18:2(9Z,12Z)) [chloroplastMembrane] -> Orthophosphate [chloroplast] + [GL0201] DG(18:1(9Z)_18:2(9Z,12Z)) [chloroplastMembrane]. phosphatic acid phosphatase (EC 3.1.3.4), encoded by lcl_NC_052233.1_prot_XP_038710881.1_1609 or lcl_NC_052233.1_prot_XP_038710890.1_1610 or lcl_NC_052233.1_prot_XP_038710896.1_1611 or lcl_NC_052238.1_prot_XP_038707436.1_1340. PMID 17652095.